16bestgem Phaeodactylum tricornutum: tetrapyrrole biosynthesis II (from glycine)
Organism: Phaeodactylum tricornutum
4 reactions and 9 genes.

1. Succinyl-CoA:glycine C-succinyl-transferase(decarboxylating) (5-AMINOLEVULINIC-ACID-SYNTHASE-RXN)
   H+ + glycine + succinyl-CoA → CoA + 5-aminolevulinate + CO2  (cytosol)
   Genes: (PHATRDRAFT_8993) or (PHATRDRAFT_12243) or (PHATRDRAFT_7335)

2. 5-Aminolevulinate hydro-lyase(adding 5-aminolevulinate and (PORPHOBILSYNTH-RXN)
   2 5-aminolevulinate → H+ + 2 H2O + porphobilinogen  (cytosol)
   Genes: (PHATR_18620) or (PHATRDRAFT_50723) or (PHATRDRAFT_56467) or (PHATRDRAFT_32379)

3. hydroxymethylbilane synthase (OHMETHYLBILANESYN-RXN)
   4 porphobilinogen + H2O → preuroporphyrinogen + 4 ammonium  (cytosol)
   Genes: PHATRDRAFT_51811

4. uroporphyrinogen-iii synthase (UROGENIIISYN-RXN)
   preuroporphyrinogen → uroporphyrinogen-III + H2O  (cytosol)
   Genes: PHATRDRAFT_44610